Fatty acid synthesis in Streptococcus equi subsp equi 4047
Subsystem of AGORA2 Streptococcus equi subsp equi 4047, a genome-scale metabolic model of Streptococcus equi subsp equi 4047, version 2.01. It holds 88 reactions and 5 genes.

1. 3-oxoacyl-[acyl-carrier-protein] synthase (n-C10:0), EC 2.3.1.41
   H+ + Malonyl-[acyl-carrier protein] + Octanoyl-ACP (n-C8:0ACP) → 3-Oxodecanoyl-[acyl-carrier protein] + acyl carrier protein + CO2  (cytosol)
   Genes: (g.26915.CDS.58) and (g.26915.CDS.322)

2. 3-oxoacyl-[acyl-carrier-protein] reductase (n-C10:0), EC 1.1.1.100
   3-Oxodecanoyl-[acyl-carrier protein] + H+ + NADPH ⇌ (R)-3-Hydroxydecanoyl-[acyl-carrier protein] + NADP+  (cytosol)
   Genes: g.26915.CDS.1410 or g.26915.CDS.632

3. 10-methyl-undecanoyl-ACPmalonyl-[acyl-carrier-protein] C-acyltransferase (decarboxylating), EC 2.3.1.41
   10-methyl-undecanoyl-ACP + H+ + Malonyl-[acyl-carrier protein] → 12-methyl-3-oxo-tridecanoyl-ACP + acyl carrier protein + CO2  (cytosol)
   Genes: (g.26915.CDS.58) and (g.26915.CDS.322)

4. 12-methyl-3-oxo-tridecanoyl-ACPNADP+ oxidoreductase, EC 1.1.1.100
   12-methyl-3-oxo-tridecanoyl-ACP + H+ + NADPH ⇌ 12-methyl-3-hydroxy-tridecanoyl-ACP + NADP+  (cytosol)
   Genes: g.26915.CDS.1410 or g.26915.CDS.632

5. 3-oxoacyl-[acyl-carrier-protein] synthase (n-C12:0), EC 2.3.1.41
   Decanoyl-ACP (n-C10:0ACP) + H+ + Malonyl-[acyl-carrier protein] → 3-Oxododecanoyl-[acyl-carrier protein] + acyl carrier protein + CO2  (cytosol)
   Genes: (g.26915.CDS.58) and (g.26915.CDS.322)

6. 3-oxoacyl-[acyl-carrier-protein] reductase (n-C12:0), EC 1.1.1.100
   3-Oxododecanoyl-[acyl-carrier protein] + H+ + NADPH ⇌ (R)-3-Hydroxydodecanoyl-[acyl-carrier protein] + NADP+  (cytosol)
   Genes: g.26915.CDS.1410 or g.26915.CDS.632

7. 12-methyl-tridecanoyl-ACPmalonyl-[acyl-carrier-protein] C-acyltransferase (decarboxylating), EC 2.3.1.41
   12-methyl-tridecanoyl-ACP + H+ + Malonyl-[acyl-carrier protein] → 14-methyl-3-oxo-pentadecanoyl-ACP + acyl carrier protein + CO2  (cytosol)
   Genes: (g.26915.CDS.58) and (g.26915.CDS.322)

8. 14-methyl-3-oxo-pentadecanoyl-ACPNADP+ oxidoreductase, EC 1.1.1.100
   14-methyl-3-oxo-pentadecanoyl-ACP + H+ + NADPH ⇌ 14-methyl-3-hydroxy-pentadecanoyl-ACP + NADP+  (cytosol)
   Genes: g.26915.CDS.1410 or g.26915.CDS.632

9. 3-oxoacyl-[acyl-carrier-protein] synthase (n-C14:0), EC 2.3.1.41
   Dodecanoyl-ACP (n-C12:0ACP) + H+ + Malonyl-[acyl-carrier protein] → 3-Oxotetradecanoyl-[acyl-carrier protein] + acyl carrier protein + CO2  (cytosol)
   Genes: (g.26915.CDS.58) and (g.26915.CDS.322)

10. 3-oxoacyl-[acyl-carrier-protein] reductase (n-C14:0), EC 1.1.1.100
   3-Oxotetradecanoyl-[acyl-carrier protein] + H+ + NADPH ⇌ (R)-3-Hydroxytetradecanoyl-[acyl-carrier protein] + NADP+  (cytosol)
   Genes: g.26915.CDS.1410 or g.26915.CDS.632

11. 3-oxoacyl-[acyl-carrier-protein] synthase (n-C16:0), EC 2.3.1.41
   H+ + Malonyl-[acyl-carrier protein] + Myristoyl-ACP (n-C14:0ACP) → 3-Oxohexadecanoyl-[acyl-carrier protein] + acyl carrier protein + CO2  (cytosol)
   Genes: (g.26915.CDS.58) and (g.26915.CDS.322)

12. 3-oxoacyl-[acyl-carrier-protein] reductase (n-C16:0), EC 1.1.1.100
   3-Oxohexadecanoyl-[acyl-carrier protein] + H+ + NADPH ⇌ R-3-hydroxypalmitoyl-[acyl-carrier protein] + NADP+  (cytosol)
   Genes: g.26915.CDS.1410 or g.26915.CDS.632

13. 3-oxoacyl-[acyl-carrier-protein] synthase (n-C18:0), EC 2.3.1.41
   H+ + Malonyl-[acyl-carrier protein] + Palmitoyl-ACP (n-C16:0ACP) → 3-Oxooctadecanoyl-[acyl-carrier protein] + acyl carrier protein + CO2  (cytosol)
   Genes: (g.26915.CDS.58) and (g.26915.CDS.322)

14. 3-oxoacyl-[acyl-carrier-protein] reductase (n-C18:0), EC 1.1.1.100
   3-Oxooctadecanoyl-[acyl-carrier protein] + H+ + NADPH ⇌ (R)-3-Hydroxyoctadecanoyl-[acyl-carrier protein] + NADP+  (cytosol)
   Genes: g.26915.CDS.1410 or g.26915.CDS.632

15. 2-methylpropionyl-ACPmalonyl-[acyl-carrier-protein] C-acyltransferase (decarboxylating), EC 2.3.1.41
   2-methylpropionyl-ACP,isobutyryl-ACP + H+ + Malonyl-[acyl-carrier protein] → 4-methyl-3-oxo-pentanoyl-ACP + acyl carrier protein + CO2  (cytosol)
   Genes: (g.26915.CDS.58) and (g.26915.CDS.322)

16. 4-methyl-3-oxo-pentanoyl-ACPNADP+ oxidoreductase, EC 1.1.1.100
   4-methyl-3-oxo-pentanoyl-ACP + H+ + NADPH ⇌ 4-methyl-3-hydroxy-pentanoyl-ACP + NADP+  (cytosol)
   Genes: g.26915.CDS.1410 or g.26915.CDS.632

17. 3-methylbutanoyl-ACPmalonyl-[acyl-carrier-protein] C-acyltransferase (decarboxylating), EC 2.3.1.41
   3-methylbutanoyl-ACP,isovaleryl-ACP + H+ + Malonyl-[acyl-carrier protein] → 5-methyl-3-oxo-hexanoyl-ACP + acyl carrier protein + CO2  (cytosol)
   Genes: (g.26915.CDS.58) and (g.26915.CDS.322)

18. 5-methyl-3-oxo-hexanoyl-ACPNADP+ oxidoreductase, EC 1.1.1.100
   5-methyl-3-oxo-hexanoyl-ACP + H+ + NADPH ⇌ 5-methyl-3-hydroxy-hexanoyl-ACP + NADP+  (cytosol)
   Genes: g.26915.CDS.1410 or g.26915.CDS.632

19. 5-methyl-3-hydroxy-hexanoyl-ACP hydro-lyase, EC 4.2.1.59
   5-methyl-3-hydroxy-hexanoyl-ACP → 5-methyl-trans-hex-2-enoyl-ACP + H2O  (cytosol)

20. 5-methyl-trans-hex-2-enoyl-ACPNAD+ oxidoreductase (A-specific), EC 1.3.1.9
   5-methyl-trans-hex-2-enoyl-ACP + H+ + NADH → 5-methyl-hexanoyl-ACP + NAD+  (cytosol)

21. 5-methyl-hexanoyl-ACPmalonyl-[acyl-carrier-protein] C-acyltransferase (decarboxylating), EC 2.3.1.41
   5-methyl-hexanoyl-ACP + H+ + Malonyl-[acyl-carrier protein] → 7-methyl-3-oxo-octanoyl-ACP + acyl carrier protein + CO2  (cytosol)
   Genes: (g.26915.CDS.58) and (g.26915.CDS.322)

22. 7-methyl-3-oxo-octanoyl-ACPNADP+ oxidoreductase, EC 1.1.1.100
   7-methyl-3-oxo-octanoyl-ACP + H+ + NADPH ⇌ 7-methyl-3-hydroxy-octanoyl-ACP + NADP+  (cytosol)
   Genes: g.26915.CDS.1410 or g.26915.CDS.632

23. 7-methyl-3-hydroxy-octanoyl-ACP hydro-lyase, EC 4.2.1.59
   7-methyl-3-hydroxy-octanoyl-ACP → 7-methyl-trans-oct-2-enoyl-ACP + H2O  (cytosol)

24. 7-methyl-trans-oct-2-enoyl-ACPNAD+ oxidoreductase (A-specific), EC 1.3.1.9
   7-methyl-trans-oct-2-enoyl-ACP + H+ + NADH → 7-methyl-octanoyl-ACP + NAD+  (cytosol)

25. 7-methyl-octanoyl-ACPmalonyl-[acyl-carrier-protein] C-acyltransferase (decarboxylating), EC 2.3.1.41
   7-methyl-octanoyl-ACP + H+ + Malonyl-[acyl-carrier protein] → 9-methyl-3-oxo-decanoyl-ACP + acyl carrier protein + CO2  (cytosol)
   Genes: (g.26915.CDS.58) and (g.26915.CDS.322)

26. 9-methyl-3-oxo-decanoyl-ACPNADP+ oxidoreductase, EC 1.1.1.100
   9-methyl-3-oxo-decanoyl-ACP + H+ + NADPH ⇌ 9-methyl-3-hydroxy-decanoyl-ACP + NADP+  (cytosol)
   Genes: g.26915.CDS.1410 or g.26915.CDS.632

27. 9-methyl-3-hydroxy-decanoyl-ACP hydro-lyase, EC 4.2.1.59
   9-methyl-3-hydroxy-decanoyl-ACP → 9-methyl-trans-dec-2-enoyl-ACP + H2O  (cytosol)

28. 9-methyl-trans-dec-2-enoyl-ACPNAD+ oxidoreductase (A-specific), EC 1.3.1.9
   9-methyl-trans-dec-2-enoyl-ACP + H+ + NADH → 9-methyl-decanoyl-ACP + NAD+  (cytosol)

29. 9-methyl-decanoyl-ACPmalonyl-[acyl-carrier-protein] C-acyltransferase (decarboxylating), EC 2.3.1.41
   9-methyl-decanoyl-ACP + H+ + Malonyl-[acyl-carrier protein] → 11-methyl-3-oxo-dodecanoyl-ACP + acyl carrier protein + CO2  (cytosol)
   Genes: (g.26915.CDS.58) and (g.26915.CDS.322)

30. 11-methyl-3-oxo-dodecanoyl-ACPNADP+ oxidoreductase, EC 1.1.1.100
   11-methyl-3-oxo-dodecanoyl-ACP + H+ + NADPH ⇌ 11-methyl-3-hydroxy-dodecanoyl-ACP + NADP+  (cytosol)
   Genes: g.26915.CDS.1410 or g.26915.CDS.632

31. 11-methyl-3-hydroxy-dodecanoyl-ACP hydro-lyase, EC 4.2.1.59
   11-methyl-3-hydroxy-dodecanoyl-ACP → 11-methyl-trans-dodec-2-enoyl-ACP + H2O  (cytosol)

32. 11-methyl-trans-dodec-2-enoyl-ACPNAD+ oxidoreductase (A-specific), EC 1.3.1.9
   11-methyl-trans-dodec-2-enoyl-ACP + H+ + NADH → 11-methyl-dodecanoyl-ACP + NAD+  (cytosol)

33. 11-methyl-dodecanoyl-ACPmalonyl-[acyl-carrier-protein] C-acyltransferase (decarboxylating), EC 2.3.1.41
   11-methyl-dodecanoyl-ACP + H+ + Malonyl-[acyl-carrier protein] → 13-methyl-3-oxo-tetra-decanoyl-ACP + acyl carrier protein + CO2  (cytosol)
   Genes: (g.26915.CDS.58) and (g.26915.CDS.322)

34. 13-methyl-3-oxo-tetra-decanoyl-ACPNADP+ oxidoreductase, EC 1.1.1.100
   13-methyl-3-oxo-tetra-decanoyl-ACP + H+ + NADPH ⇌ 13-methyl-3-hydroxy-tetra-decanoyl-ACP + NADP+  (cytosol)
   Genes: g.26915.CDS.1410 or g.26915.CDS.632

35. 13-methyl-3-hydroxy-tetra-decanoyl-ACP hydro-lyase, EC 4.2.1.59
   13-methyl-3-hydroxy-tetra-decanoyl-ACP → 13-methyl-trans-tetra-dec-2-enoyl-ACP + H2O  (cytosol)

36. 13-methyl-trans-tetra-dec-2-enoyl-ACPNAD+ oxidoreductase (A-specific), EC 1.3.1.9
   13-methyl-trans-tetra-dec-2-enoyl-ACP + H+ + NADH → 13-methyl-tetra-decanoyl-ACP + NAD+  (cytosol)

37. 13-methyl-tetra-decanoyl-ACPmalonyl-[acyl-carrier-protein] C-acyltransferase (decarboxylating), EC 2.3.1.41
   13-methyl-tetra-decanoyl-ACP + H+ + Malonyl-[acyl-carrier protein] → 15-methyl-3-oxo-hexa-decanoyl-ACP + acyl carrier protein + CO2  (cytosol)
   Genes: (g.26915.CDS.58) and (g.26915.CDS.322)

38. 15-methyl-3-oxo-hexa-decanoyl-ACPNADP+ oxidoreductase, EC 1.1.1.100
   15-methyl-3-oxo-hexa-decanoyl-ACP + H+ + NADPH ⇌ 15-methyl-3-hydroxy-hexa-decanoyl-ACP + NADP+  (cytosol)
   Genes: g.26915.CDS.1410 or g.26915.CDS.632

39. 15-methyl-3-hydroxy-hexa-decanoyl-ACP hydro-lyase, EC 4.2.1.59
   15-methyl-3-hydroxy-hexa-decanoyl-ACP → 15-methyl-trans-hexa-dec-2-enoyl-ACP + H2O  (cytosol)

40. 15-methyl-trans-hexa-dec-2-enoyl-ACPNAD+ oxidoreductase (A-specific), EC 1.3.1.9
   15-methyl-trans-hexa-dec-2-enoyl-ACP + H+ + NADH → 15-methyl-hexa-decanoyl-ACP + NAD+  (cytosol)

41. 4-methyl-3-oxo-hexanoyl-ACPmalonyl-[acyl-carrier-protein] C-acyltransferase (decarboxylating), EC 2.3.1.41
   2-methylbutanoyl-ACP,2-methylbutyryl-ACP + H+ + Malonyl-[acyl-carrier protein] → 4-methyl-3-oxo-hexanoyl-ACP + acyl carrier protein + CO2  (cytosol)
   Genes: (g.26915.CDS.58) and (g.26915.CDS.322)

42. 4-methyl-3-oxo-hexanoyl-ACPNADP+ oxidoreductase, EC 1.1.1.100
   4-methyl-3-oxo-hexanoyl-ACP + H+ + NADPH ⇌ 4-methyl-3-hydroxy-hexanoyl-ACP + NADP+  (cytosol)
   Genes: g.26915.CDS.1410 or g.26915.CDS.632

43. 4-methyl-3-hydroxy-hexanoyl-ACP hydro-lyase, EC 4.2.1.59
   4-methyl-3-hydroxy-hexanoyl-ACP → 4-methyl-trans-hex-2-enoyl-ACP + H2O  (cytosol)

44. 4-methyl-trans-hex-2-enoyl-ACPNAD+ oxidoreductase (A-specific), EC 1.3.1.9
   4-methyl-trans-hex-2-enoyl-ACP + H+ + NADH → 4-methyl-hexanoyl-ACP + NAD+  (cytosol)

45. 4-methyl-hexanoyl-ACPmalonyl-[acyl-carrier-protein] C-acyltransferase (decarboxylating), EC 2.3.1.41
   4-methyl-hexanoyl-ACP + H+ + Malonyl-[acyl-carrier protein] → 6-methyl-3-oxo-octanoyl-ACP + acyl carrier protein + CO2  (cytosol)
   Genes: (g.26915.CDS.58) and (g.26915.CDS.322)

46. 6-methyl-3-oxo-octanoyl-ACPNADP+ oxidoreductase, EC 1.1.1.100
   6-methyl-3-oxo-octanoyl-ACP + H+ + NADPH ⇌ 6-methyl-3-hydroxy-octanoyl-ACP + NADP+  (cytosol)
   Genes: g.26915.CDS.1410 or g.26915.CDS.632

47. 6-methyl-3-hydroxy-octanoyl-ACP hydro-lyase, EC 4.2.1.59
   6-methyl-3-hydroxy-octanoyl-ACP → 6-methyl-trans-oct-2-enoyl-ACP + H2O  (cytosol)

48. 6-methyl-trans-oct-2-enoyl-ACPNAD+ oxidoreductase (A-specific), EC 1.3.1.9
   6-methyl-trans-oct-2-enoyl-ACP + H+ + NADH → 6-methyl-octanoyl-ACP + NAD+  (cytosol)

49. 6-methyl-octanoyl-ACPmalonyl-[acyl-carrier-protein] C-acyltransferase (decarboxylating), EC 2.3.1.41
   6-methyl-octanoyl-ACP + H+ + Malonyl-[acyl-carrier protein] → 8-methyl-3-oxo-decanoyl-ACP + acyl carrier protein + CO2  (cytosol)
   Genes: (g.26915.CDS.58) and (g.26915.CDS.322)

50. 8-methyl-3-oxo-decanoyl-ACPNADP+ oxidoreductase, EC 1.1.1.100
   8-methyl-3-oxo-decanoyl-ACP + H+ + NADPH ⇌ 8-methyl-3-hydroxy-decanoyl-ACP + NADP+  (cytosol)
   Genes: g.26915.CDS.1410 or g.26915.CDS.632

51. 8-methyl-3-hydroxy-decanoyl-ACP hydro-lyase, EC 4.2.1.59
   8-methyl-3-hydroxy-decanoyl-ACP → 8-methyl-trans-dec-2-enoyl-ACP + H2O  (cytosol)

52. 8-methyl-trans-dec-2-enoyl-ACPNAD+ oxidoreductase (A-specific), EC 1.3.1.9
   8-methyl-trans-dec-2-enoyl-ACP + H+ + NADH → 8-methyl-decanoyl-ACP + NAD+  (cytosol)

53. 8-methyl-decanoyl-ACPmalonyl-[acyl-carrier-protein] C-acyltransferase (decarboxylating), EC 2.3.1.41
   8-methyl-decanoyl-ACP + H+ + Malonyl-[acyl-carrier protein] → 10-methyl-3-oxo-dodecanoyl-ACP + acyl carrier protein + CO2  (cytosol)
   Genes: (g.26915.CDS.58) and (g.26915.CDS.322)

54. 10-methyl-3-oxo-dodecanoyl-ACPNADP+ oxidoreductase, EC 1.1.1.100
   10-methyl-3-oxo-dodecanoyl-ACP + H+ + NADPH ⇌ 10-methyl-3-hydroxy-dodecanoyl-ACP + NADP+  (cytosol)
   Genes: g.26915.CDS.1410 or g.26915.CDS.632

55. 10-methyl-3-hydroxy-dodecanoyl-ACP hydro-lyase, EC 4.2.1.59
   10-methyl-3-hydroxy-dodecanoyl-ACP → 10-methyl-trans-dodec-2-enoyl-ACP + H2O  (cytosol)

56. 10-methyl-trans-dodec-2-enoyl-ACPNAD+ oxidoreductase (A-specific), EC 1.3.1.9
   10-methyl-trans-dodec-2-enoyl-ACP + H+ + NADH → 10-methyl-dodecanoyl-ACP + NAD+  (cytosol)

57. 10-methyl-dodecanoyl-ACPmalonyl-[acyl-carrier-protein] C-acyltransferase (decarboxylating), EC 2.3.1.41
   10-methyl-dodecanoyl-ACP + H+ + Malonyl-[acyl-carrier protein] → 12-methyl-3-oxo-tetra-decanoyl-ACP + acyl carrier protein + CO2  (cytosol)
   Genes: (g.26915.CDS.58) and (g.26915.CDS.322)

58. 12-methyl-3-oxo-tetra-decanoyl-ACPNADP+ oxidoreductase, EC 1.1.1.100
   12-methyl-3-oxo-tetra-decanoyl-ACP + H+ + NADPH ⇌ 12-methyl-3-hydroxy-tetra-decanoyl-ACP + NADP+  (cytosol)
   Genes: g.26915.CDS.1410 or g.26915.CDS.632

59. 12-methyl-3-hydroxy-tetra-decanoyl-ACP hydro-lyase, EC 4.2.1.59
   12-methyl-3-hydroxy-tetra-decanoyl-ACP → 12-methyl-trans-tetra-dec-2-enoyl-ACP + H2O  (cytosol)

60. 12-methyl-trans-tetra-dec-2-enoyl-ACPNAD+ oxidoreductase (A-specific), EC 1.3.1.9
   12-methyl-trans-tetra-dec-2-enoyl-ACP + H+ + NADH → 12-methyl-tetra-decanoyl-ACP + NAD+  (cytosol)

61. 12-methyl-tetra-decanoyl-ACPmalonyl-[acyl-carrier-protein] C-acyltransferase (decarboxylating), EC 2.3.1.41
   12-methyl-tetra-decanoyl-ACP + H+ + Malonyl-[acyl-carrier protein] → 14-methyl-3-oxo-hexa-decanoyl-ACP + acyl carrier protein + CO2  (cytosol)
   Genes: (g.26915.CDS.58) and (g.26915.CDS.322)

62. 14-methyl-3-oxo-hexa-decanoyl-ACPNADP+ oxidoreductase, EC 1.1.1.100
   14-methyl-3-oxo-hexa-decanoyl-ACP + H+ + NADPH ⇌ 14-methyl-3-hydroxy-hexa-decanoyl-ACP + NADP+  (cytosol)
   Genes: g.26915.CDS.1410 or g.26915.CDS.632

63. 14-methyl-3-hydroxy-hexa-decanoyl-ACP hydro-lyase, EC 4.2.1.59
   14-methyl-3-hydroxy-hexa-decanoyl-ACP → 14-methyl-trans-hexa-dec-2-enoyl-ACP + H2O  (cytosol)

64. 14-methyl-trans-hexa-dec-2-enoyl-ACPNAD+ oxidoreductase (A-specific), EC 1.3.1.9
   14-methyl-trans-hexa-dec-2-enoyl-ACP + H+ + NADH → 14-methyl-hexa-decanoyl-ACP + NAD+  (cytosol)

65. 4-methyl-pentanoyl-ACPmalonyl-[acyl-carrier-protein] C-acyltransferase (decarboxylating), EC 2.3.1.41
   4-methyl-pentanoyl-ACP + H+ + Malonyl-[acyl-carrier protein] → 6-methyl-3-oxo-heptanoyl-ACP + acyl carrier protein + CO2  (cytosol)
   Genes: (g.26915.CDS.58) and (g.26915.CDS.322)

66. 6-methyl-3-oxo-heptanoyl-ACPNADP+ oxidoreductase, EC 1.1.1.100
   6-methyl-3-oxo-heptanoyl-ACP + H+ + NADPH ⇌ 6-methyl-3-hydroxy-heptanoyl-ACP + NADP+  (cytosol)
   Genes: g.26915.CDS.1410 or g.26915.CDS.632

67. 3-oxoacyl-[acyl-carrier-protein] synthase (n-C6:0), EC 2.3.1.41
   Butyryl-ACP (n-C4:0ACP) + H+ + Malonyl-[acyl-carrier protein] → 3-Oxohexanoyl-[acyl-carrier protein] + acyl carrier protein + CO2  (cytosol)
   Genes: (g.26915.CDS.58) and (g.26915.CDS.322)

68. 3-oxoacyl-[acyl-carrier-protein] reductase (n-C6:0), EC 1.1.1.100
   3-Oxohexanoyl-[acyl-carrier protein] + H+ + NADPH ⇌ (R)-3-Hydroxyhexanoyl-[acyl-carrier protein] + NADP+  (cytosol)
   Genes: g.26915.CDS.1410 or g.26915.CDS.632

69. 6-methyl-heptanoyl-ACPmalonyl-[acyl-carrier-protein] C-acyltransferase (decarboxylating), EC 2.3.1.41
   6-methyl-heptanoyl-ACP + H+ + Malonyl-[acyl-carrier protein] → 8-methyl-3-oxo-nonanoyl-ACP + acyl carrier protein + CO2  (cytosol)
   Genes: (g.26915.CDS.58) and (g.26915.CDS.322)

70. 8-methyl-3-oxo-nonanoyl-ACPNADP+ oxidoreductase, EC 1.1.1.100
   8-methyl-3-oxo-nonanoyl-ACP + H+ + NADPH ⇌ 8-methyl-3-hydroxy-nonanoyl-ACP + NADP+  (cytosol)
   Genes: g.26915.CDS.1410 or g.26915.CDS.632

71. 3-oxoacyl-[acyl-carrier-protein] synthase (n-C8:0), EC 2.3.1.41
   H+ + Hexanoyl-ACP (n-C6:0ACP) + Malonyl-[acyl-carrier protein] → 3-Oxooctanoyl-[acyl-carrier protein] + acyl carrier protein + CO2  (cytosol)
   Genes: (g.26915.CDS.58) and (g.26915.CDS.322)

72. 3-oxoacyl-[acyl-carrier-protein] reductase (n-C8:0), EC 1.1.1.100
   3-Oxooctanoyl-[acyl-carrier protein] + H+ + NADPH ⇌ (R)-3-Hydroxyoctanoyl-[acyl-carrier protein] + NADP+  (cytosol)
   Genes: g.26915.CDS.1410 or g.26915.CDS.632

73. 8-methyl-nonanoyl-ACPmalonyl-[acyl-carrier-protein] C-acyltransferase (decarboxylating), EC 2.3.1.41
   8-methyl-nonanoyl-ACP + H+ + Malonyl-[acyl-carrier protein] → 10-methyl-3-oxo-undecanoyl-ACP + acyl carrier protein + CO2  (cytosol)
   Genes: (g.26915.CDS.58) and (g.26915.CDS.322)

74. 10-methyl-3-oxo-undecanoyl-ACPNADP+ oxidoreductase, EC 1.1.1.100
   10-methyl-3-oxo-undecanoyl-ACP + H+ + NADPH ⇌ 10-methyl-3-hydroxy-undecanoyl-ACP + NADP+  (cytosol)
   Genes: g.26915.CDS.1410 or g.26915.CDS.632

75. enoyl-[acyl-carrier-protein] reductase (NADH) (n-C12:1), EC 1.3.1.9
   H+ + NADH + trans-3-cis-5-dodecenoyl-[acyl-carrier protein] → cis-dodec-5-enoyl-[acyl-carrier protein] (n-C12:1) + NAD+  (cytosol)

76. fatty-acid--CoA ligase (tetradecanoate)
   ATP + CoA + tetradecanoate (n-C14:0) ⇌ AMP + Diphosphate + Tetradecanoyl-CoA (n-C14:0CoA)  (cytosol)
   Genes: g.26915.CDS.1448

77. C160 Fatty Acid Activation, EC 6.2.1.3
   ATP + CoA + Hexadecanoate (n-C16:0) → AMP + Palmitoyl-CoA (n-C16:0CoA) + Diphosphate  (cytosol)
   Genes: g.26915.CDS.1448

78. Fatty-Acid- Coenzyme A Ligase (Hexadecenoate)
   ATP + CoA + Hexadecenoate (n-C16:1) ⇌ AMP + Hexadecenoyl-CoA (n-C16:1CoA) + Diphosphate  (cytosol)
   Genes: g.26915.CDS.1448

79. C180 Fatty Acid Activation, EC 6.2.1.3
   ATP + CoA + octadecanoate (n-C18:0) → AMP + Diphosphate + Stearoyl-CoA (n-C18:0CoA)  (cytosol)
   Genes: g.26915.CDS.1448

80. C181 Fatty Acid Activation, EC 6.2.1.3
   ATP + CoA + octadecenoate (n-C18:1) → AMP + Octadecenoyl-CoA (n-C18:1CoA) + Diphosphate  (cytosol)
   Genes: g.26915.CDS.1448

81. fatty-acid--CoA ligase (ANTEISO15), EC 6.2.1.3
   ATP + CoA + Fatty acid (Anteiso-C15:0) ⇌ fa4coa,Anteiso-C15:0 CoA Anteisopentadecanoyl-CoA + AMP + Diphosphate  (cytosol)
   Genes: g.26915.CDS.1448

82. fatty-acid--CoA ligase (ANTEISO17), EC 6.2.1.3
   ATP + CoA + Fatty acid (Anteiso-C17:0) ⇌ fa12coa,Anteiso-C17:0 CoA Anteisoheptadecanoyl-CoA + AMP + Diphosphate  (cytosol)
   Genes: g.26915.CDS.1448

83. fatty-acid--CoA ligase (ISO14), EC 6.2.1.3
   ATP + CoA + Fatty acid (Iso-C14:0) ⇌ AMP + fa1coa,Iso-C14:0 CoA Isotetradecanoyl-CoA + Diphosphate  (cytosol)
   Genes: g.26915.CDS.1448

84. fatty-acid--CoA ligase (ISO15), EC 6.2.1.3
   ATP + CoA + Fatty acid (Iso-C15:0) ⇌ AMP + fa3coa,Iso-C15:0 CoA Isopentadecanoyl-CoA + Diphosphate  (cytosol)
   Genes: g.26915.CDS.1448

85. fatty-acid--CoA ligase (ISO16), EC 6.2.1.3
   ATP + CoA + Fatty acid (iso-C16:0) ⇌ AMP + fa6coa,Iso-C16:0 CoA Isohexadecanoyl-CoA + Diphosphate  (cytosol)
   Genes: g.26915.CDS.1448

86. fatty-acid--CoA ligase (ISO17), EC 6.2.1.3
   ATP + CoA + Fatty acid (Iso-C17:0) ⇌ AMP + fa11coa, Iso-C17:0 CoA Isoheptadecanoyl-CoA + Diphosphate  (cytosol)
   Genes: g.26915.CDS.1448

87. beta-ketoacyl-ACP synthase, EC 2.3.1.41
   Acetyl-ACP + H+ + Malonyl-[acyl-carrier protein] → acyl carrier protein + Acetoacetyl-ACP + CO2  (cytosol)
   Genes: (g.26915.CDS.58) and (g.26915.CDS.322)

88. 3-oxoacyl-[acyl-carrier-protein] reductase (n-C4:0), EC 1.1.1.100
   Acetoacetyl-ACP + H+ + NADPH ⇌ (3R)-3-Hydroxyacyl-[acyl-carrier protein] + NADP+  (cytosol)
   Genes: g.26915.CDS.1410 or g.26915.CDS.632

Genes: g.26915.CDS.1410, g.26915.CDS.632, g.26915.CDS.58, g.26915.CDS.322, g.26915.CDS.1448